Pentose phosphate pathway in an organism or community that the file does not name
Subsystem of model_An gapfilled from CarveMe reactions (pramotec/GSMN_chlamy), a genome-scale metabolic model of an organism or community that the file does not name. It holds 14 reactions.
The model file names no subsystems; reactions are grouped by the subsystem or pathway that their identifiers have in BiGG, VMH, KEGG or MetaCyc, so a group may be only a fragment of its pathway.

reaction | equation | compartment | EC | gene rule | PMID
G6PADH: glucose-6-phosphate-1-dehydrogenase (g6p-A) | alpha-D-glucose 6 phosphate + NADP+ -> 6-phospho-D-glucono-1,5-lactone + H+ + NADPH | cytosol | 1.1.1.49 | - | -
PGL: 6-phosphogluconolactonase | 6-phospho-D-glucono-1,5-lactone + H2O -> 6-Phospho-D-gluconate + H+ | cytosol | 3.1.1.31 | - | -
G6PADHh: glucose 6-phosphate dehydrogenase (g6p-A) | alpha-D-glucose 6 phosphate + NADP+ -> 6-phospho-D-glucono-1,5-lactone + H+ + NADPH | chloroplast | 1.1.1.49 | - | - Closed in the default model.
PGLh: 6-phosphogluconolactonase | 6-phospho-D-glucono-1,5-lactone + H2O -> 6-Phospho-D-gluconate + H+ | chloroplast | 3.1.1.31 | - | -
PGDHh: 6-phosphogluconate dehydrogenase | 6-Phospho-D-gluconate + NADP+ -> CO2 + NADPH + D-Ribulose 5-phosphate | chloroplast | 1.1.1.351, 1.1.1.44 | - | -
G6PBDHh: glucose 6-phosphate dehydrogenase (g6p-B) | beta-D-glucose 6-phosphate + NADP+ -> 6-phospho-D-glucono-1,5-lactone + H+ + NADPH | chloroplast | 1.1.1.363, 1.1.1.49 | - | -
G6PI: Glucose-6-phosphate epimerase | alpha-D-glucose 6 phosphate <-> beta-D-glucose 6-phosphate | cytosol | 5.1.3.15, 5.3.1.9 | - | -
G6PBDH: glucose-6-phosphate-1-dehydrogenase (g6p-B) | beta-D-glucose 6-phosphate + NADP+ -> 6-phospho-D-glucono-1,5-lactone + H+ + NADPH | cytosol | 1.1.1.363, 1.1.1.49 | - | - Closed in the default model.
GNKh: Gluconokinase | ATP + D-Gluconate -> 6-Phospho-D-gluconate + ADP + H+ | chloroplast | 2.7.1.12 | - | -
PPMh: Phosphopentosemutase | alpha-D-Ribose 1-phosphate <-> alpha-D-Ribose 5-phosphate | chloroplast | 5.4.2, 5.4.2.2, 5.4.2.7 | - | -
RPDPK: Ribose-phosphate diphosphokinase, chloroplast | ATP + alpha-D-Ribose 5-phosphate <-> AMP + H+ + 5-Phospho-alpha-D-ribose 1-diphosphate | chloroplast | 2.7.6.1 | - | -
RPE: D-Ribulose-5-Phosphate 3-Epimerase | D-Ribulose 5-phosphate <-> D-Xylulose 5-phosphate | cytosol | 5.1.3.1 | - | -
SBP: sedoheptulose-bisphosphatase | H2O + Sedoheptulose 1,7-bisphosphate -> Phosphate + Sedoheptulose 7-phosphate | chloroplast | 3.1.3.11, 3.1.3.37 | - | -
TAh: transaldolase | D-glyceraldehyde 3-phosphate + Sedoheptulose 7-phosphate <-> D-Erythrose 4-phosphate + beta-D-Fructose 6-phosphate | chloroplast | 2.2.1.2 | - | -